A KEGG organism pathway
Organism: Corynebacterium diphtheriae HC04 (Prokaryotes > Bacteria > Actinomycetota > Corynebacterium) (part 1 of 5)
Projected from a reference pathway through KEGG orthologs, so not all of it need apply to this organism.

[Reaction sequence 1]
(1) Acetyl-[acyl-carrier protein] + Malonyl-[acyl-carrier protein] <=> Acetoacetyl-[acp]. Acetyl-[acyl-carrier protein] + Malonyl-[acyl-carrier protein] <=> Acetoacetyl-[acp] + CO2 + Acyl-carrier protein (R04355, EC 2.3.1.-). Catalysed by fatty acid synthase, bacteria type: fas (CDHC04_1727).
(2) Acetoacetyl-[acp] <=> (3R)-3-Hydroxybutanoyl-[acyl-carrier protein]. (3R)-3-Hydroxybutanoyl-[acyl-carrier protein] + NADP+ <=> Acetoacetyl-[acp] + NADPH + H+ (R04533, EC 2.3.1.-). Catalysed by fatty acid synthase, bacteria type: fas.
(3) (3R)-3-Hydroxybutanoyl-[acyl-carrier protein] <=> But-2-enoyl-[acyl-carrier protein]. (3R)-3-Hydroxybutanoyl-[acyl-carrier protein] <=> But-2-enoyl-[acyl-carrier protein] + H2O (R04428, EC 2.3.1.-). Catalysed by fatty acid synthase, bacteria type: fas.
(4) But-2-enoyl-[acyl-carrier protein] <=> Butyryl-[acp]. Butyryl-[acp] + NAD+ <=> But-2-enoyl-[acyl-carrier protein] + NADH + H+ (R04429, EC 2.3.1.-). Catalysed by fatty acid synthase, bacteria type: fas.
(5) Butyryl-[acp] + Malonyl-[acyl-carrier protein] <=> 3-Oxohexanoyl-[acp]. Butyryl-[acp] + Malonyl-[acyl-carrier protein] <=> 3-Oxohexanoyl-[acp] + CO2 + Acyl-carrier protein (R04952, EC 2.3.1.-). Catalysed by fatty acid synthase, bacteria type: fas.
(6) 3-Oxohexanoyl-[acp] <=> (3R)-3-Hydroxyhexanoyl-[acyl-carrier protein]. (3R)-3-Hydroxyhexanoyl-[acyl-carrier protein] + NADP+ <=> 3-Oxohexanoyl-[acp] + NADPH + H+ (R04953, EC 2.3.1.-). Catalysed by fatty acid synthase, bacteria type: fas.
(7) (3R)-3-Hydroxyhexanoyl-[acyl-carrier protein] <=> trans-Hex-2-enoyl-[acp]. (3R)-3-Hydroxyhexanoyl-[acyl-carrier protein] <=> trans-Hex-2-enoyl-[acp] + H2O (R04954, EC 2.3.1.-). Catalysed by fatty acid synthase, bacteria type: fas.
(8) trans-Hex-2-enoyl-[acp] <=> Hexanoyl-[acp]. Hexanoyl-[acp] + NAD+ <=> trans-Hex-2-enoyl-[acp] + NADH + H+ (R04955, EC 2.3.1.-). Catalysed by fatty acid synthase, bacteria type: fas.
(9) Hexanoyl-[acp] + Malonyl-[acyl-carrier protein] <=> 3-Oxooctanoyl-[acp]. Hexanoyl-[acp] + Malonyl-[acyl-carrier protein] <=> 3-Oxooctanoyl-[acp] + CO2 + Acyl-carrier protein (R04957, EC 2.3.1.-). Catalysed by fatty acid synthase, bacteria type: fas.
(10) 3-Oxooctanoyl-[acp] <=> (3R)-3-Hydroxyoctanoyl-[acyl-carrier protein]. (3R)-3-Hydroxyoctanoyl-[acyl-carrier protein] + NADP+ <=> 3-Oxooctanoyl-[acp] + NADPH + H+ (R04536, EC 2.3.1.-). Catalysed by fatty acid synthase, bacteria type: fas.
(11) (3R)-3-Hydroxyoctanoyl-[acyl-carrier protein] <=> trans-Oct-2-enoyl-[acp]. (3R)-3-Hydroxyoctanoyl-[acyl-carrier protein] <=> trans-Oct-2-enoyl-[acp] + H2O (R04537, EC 2.3.1.-). Catalysed by fatty acid synthase, bacteria type: fas.
(12) trans-Oct-2-enoyl-[acp] <=> Octanoyl-[acp]. Octanoyl-[acp] + NAD+ <=> trans-Oct-2-enoyl-[acp] + NADH + H+ (R04958, EC 2.3.1.-). Catalysed by fatty acid synthase, bacteria type: fas.
(13) Octanoyl-[acp] + Malonyl-[acyl-carrier protein] <=> 3-Oxodecanoyl-[acp]. Octanoyl-[acp] + Malonyl-[acyl-carrier protein] <=> 3-Oxodecanoyl-[acp] + CO2 + Acyl-carrier protein (R04960, EC 2.3.1.-). Catalysed by fatty acid synthase, bacteria type: fas.
(14) 3-Oxodecanoyl-[acp] <=> (3R)-3-Hydroxydecanoyl-[acyl-carrier protein]. (3R)-3-Hydroxydecanoyl-[acyl-carrier protein] + NADP+ <=> 3-Oxodecanoyl-[acp] + NADPH (R04534, EC 2.3.1.-). Catalysed by fatty acid synthase, bacteria type: fas.
(15) (3R)-3-Hydroxydecanoyl-[acyl-carrier protein] <=> trans-Dec-2-enoyl-[acp]. (3R)-3-Hydroxydecanoyl-[acyl-carrier protein] <=> trans-Dec-2-enoyl-[acp] + H2O (R04535, EC 2.3.1.-). Catalysed by fatty acid synthase, bacteria type: fas.
(16) trans-Dec-2-enoyl-[acp] <=> Decanoyl-[acp]. Decanoyl-[acp] + NAD+ <=> trans-Dec-2-enoyl-[acp] + NADH + H+ (R04961, EC 2.3.1.-). Catalysed by fatty acid synthase, bacteria type: fas.
(17) Decanoyl-[acp] + Malonyl-[acyl-carrier protein] <=> 3-Oxododecanoyl-[acp]. Decanoyl-[acp] + Malonyl-[acyl-carrier protein] <=> 3-Oxododecanoyl-[acp] + CO2 + Acyl-carrier protein (R04963, EC 2.3.1.-). Catalysed by fatty acid synthase, bacteria type: fas.
(18) 3-Oxododecanoyl-[acp] <=> (3R)-3-Hydroxydodecanoyl-[acyl-carrier protein]. (3R)-3-Hydroxydodecanoyl-[acyl-carrier protein] + NADP+ <=> 3-Oxododecanoyl-[acp] + NADPH + H+ (R04964, EC 2.3.1.-). Catalysed by fatty acid synthase, bacteria type: fas.
(19) (3R)-3-Hydroxydodecanoyl-[acyl-carrier protein] <=> trans-Dodec-2-enoyl-[acp]. (3R)-3-Hydroxydodecanoyl-[acyl-carrier protein] <=> trans-Dodec-2-enoyl-[acp] + H2O (R04965, EC 2.3.1.-). Catalysed by fatty acid synthase, bacteria type: fas.
(20) trans-Dodec-2-enoyl-[acp] <=> Dodecanoyl-[acyl-carrier protein]. Dodecanoyl-[acyl-carrier protein] + NAD+ <=> trans-Dodec-2-enoyl-[acp] + NADH + H+ (R04724, EC 2.3.1.-). Catalysed by fatty acid synthase, bacteria type: fas.
(21) Dodecanoyl-[acyl-carrier protein] + Malonyl-[acyl-carrier protein] <=> 3-Oxotetradecanoyl-[acp]. Dodecanoyl-[acyl-carrier protein] + Malonyl-[acyl-carrier protein] <=> 3-Oxotetradecanoyl-[acp] + CO2 + Acyl-carrier protein (R04726, EC 2.3.1.-). Catalysed by fatty acid synthase, bacteria type: fas.
(22) 3-Oxotetradecanoyl-[acp] <=> (3R)-3-Hydroxytetradecanoyl-[acyl-carrier protein]. (3R)-3-Hydroxytetradecanoyl-[acyl-carrier protein] + NADP+ <=> 3-Oxotetradecanoyl-[acp] + NADPH + H+ (R04566, EC 2.3.1.-). Catalysed by fatty acid synthase, bacteria type: fas.
(23) (3R)-3-Hydroxytetradecanoyl-[acyl-carrier protein] <=> trans-Tetradec-2-enoyl-[acp]. (3R)-3-Hydroxytetradecanoyl-[acyl-carrier protein] <=> trans-Tetradec-2-enoyl-[acp] + H2O (R04568, EC 2.3.1.-). Catalysed by fatty acid synthase, bacteria type: fas.
(24) trans-Tetradec-2-enoyl-[acp] <=> Tetradecanoyl-[acp]. Tetradecanoyl-[acp] + NAD+ <=> trans-Tetradec-2-enoyl-[acp] + NADH + H+ (R04966, EC 2.3.1.-). Catalysed by fatty acid synthase, bacteria type: fas.
(25) Tetradecanoyl-[acp] + Malonyl-[acyl-carrier protein] <=> 3-Oxohexadecanoyl-[acp]. Tetradecanoyl-[acp] + Malonyl-[acyl-carrier protein] <=> 3-Oxohexadecanoyl-[acp] + CO2 + Acyl-carrier protein (R04968, EC 2.3.1.-). Catalysed by fatty acid synthase, bacteria type: fas.
(26) 3-Oxohexadecanoyl-[acp] <=> (3R)-3-Hydroxypalmitoyl-[acyl-carrier protein]. (3R)-3-Hydroxypalmitoyl-[acyl-carrier protein] + NADP+ <=> 3-Oxohexadecanoyl-[acp] + NADPH + H+ (R04543, EC 2.3.1.-). Catalysed by fatty acid synthase, bacteria type: fas.
(27) (3R)-3-Hydroxypalmitoyl-[acyl-carrier protein] <=> trans-Hexadec-2-enoyl-[acp]. (3R)-3-Hydroxypalmitoyl-[acyl-carrier protein] <=> trans-Hexadec-2-enoyl-[acp] + H2O (R04544, EC 2.3.1.-). Catalysed by fatty acid synthase, bacteria type: fas.
(28) trans-Hexadec-2-enoyl-[acp] <=> Hexadecanoyl-[acp]. Hexadecanoyl-[acp] + NAD+ <=> trans-Hexadec-2-enoyl-[acp] + NADH + H+ (R04969, EC 2.3.1.-). Catalysed by fatty acid synthase, bacteria type: fas.

[Reaction sequence 2]
(1) Acetyl-CoA + Oxaloacetate <=> Citrate. Citrate + CoA <=> Acetyl-CoA + H2O + Oxaloacetate (R00351, EC 2.3.3.1). Catalysed by citrate synthase: gltA (CDHC04_0713).
(2) Citrate <=> Isocitrate. Citrate <=> cis-Aconitate + H2O (R01325, EC 4.2.1.3). Catalysed by aconitate hydratase A / 2-methylisocitrate dehydratase: acn (CDHC04_1194). Then: Isocitrate <=> cis-Aconitate + H2O (R01900, EC 4.2.1.3). Catalysed by aconitate hydratase A / 2-methylisocitrate dehydratase: acn. Alternatively: Citrate <=> Isocitrate (R01324, EC 4.2.1.3). Catalysed by aconitate hydratase A / 2-methylisocitrate dehydratase: acn.
(3) Isocitrate <=> 2-Oxoglutarate. Isocitrate + NADP+ <=> Oxalosuccinate + NADPH + H+ (R01899, EC 1.1.1.42). Catalysed by isocitrate dehydrogenase: icd (CDHC04_0538). Then: Oxalosuccinate <=> 2-Oxoglutarate + CO2 (R00268, EC 1.1.1.42). Catalysed by isocitrate dehydrogenase: icd. Alternatively: Isocitrate + NADP+ <=> 2-Oxoglutarate + CO2 + NADPH + H+ (R00267, EC 1.1.1.42). Catalysed by isocitrate dehydrogenase: icd.
(4) 2-Oxoglutarate + Enzyme N6-(lipoyl)lysine => [Dihydrolipoyllysine-residue succinyltransferase] S-succinyldihydrolipoyllysine. 2-Oxoglutarate + Thiamin diphosphate <=> 3-Carboxy-1-hydroxypropyl-ThPP + CO2 (R00621, EC 1.2.4.2). Catalysed by multifunctional 2-oxoglutarate metabolism enzyme: sucA (CDHC04_0916). Then: 3-Carboxy-1-hydroxypropyl-ThPP + Enzyme N6-(lipoyl)lysine <=> [Dihydrolipoyllysine-residue succinyltransferase] S-succinyldihydrolipoyllysine + Thiamin diphosphate (R03316, EC 1.2.4.2). Catalysed by multifunctional 2-oxoglutarate metabolism enzyme: sucA. Alternatively: 2-Oxoglutarate + Enzyme N6-(lipoyl)lysine <=> [Dihydrolipoyllysine-residue succinyltransferase] S-succinyldihydrolipoyllysine + CO2 (R01700, EC 1.2.4.2). Catalysed by multifunctional 2-oxoglutarate metabolism enzyme: sucA.
(5) [Dihydrolipoyllysine-residue succinyltransferase] S-succinyldihydrolipoyllysine => Succinyl-CoA + Enzyme N6-(dihydrolipoyl)lysine. Succinyl-CoA + Enzyme N6-(dihydrolipoyl)lysine <=> CoA + [Dihydrolipoyllysine-residue succinyltransferase] S-succinyldihydrolipoyllysine (R02570, EC 2.3.1.61). Catalysed by multifunctional 2-oxoglutarate metabolism enzyme: sucA.
(6) Enzyme N6-(dihydrolipoyl)lysine <=> Enzyme N6-(lipoyl)lysine. Enzyme N6-(dihydrolipoyl)lysine + NAD+ <=> Enzyme N6-(lipoyl)lysine + NADH + H+ (R07618, EC 1.8.1.4). Catalysed by dihydrolipoyl dehydrogenase: lpd (CDHC04_0278).
(7) Succinyl-CoA <=> Succinate. Succinyl-CoA + Acetate <=> Acetyl-CoA + Succinate (R10343, EC 2.8.3.18). Catalysed by succinyl-CoA:acetate CoA-transferase: cat1 (CDHC04_1791).
(8) Succinate <=> Fumarate. Quinone + Succinate <=> Hydroquinone + Fumarate (R02164, EC 1.3.5.1). Catalysed by succinate dehydrogenase flavoprotein subunit: sdhA (CDHC04_0281); succinate dehydrogenase iron-sulfur subunit: sdhC (CDHC04_0282); succinate dehydrogenase cytochrome b subunit: sdhB (CDHC04_0280).
(9) Fumarate <=> (S)-Malate. (S)-Malate <=> Fumarate + H2O (R01082, EC 4.2.1.2). Catalysed by fumarate hydratase, class II: fum (CDHC04_0852).
(10) (S)-Malate <=> Oxaloacetate. (S)-Malate + NAD+ <=> Oxaloacetate + NADH + H+ (R00342, EC 1.1.1.37). Catalysed by malate dehydrogenase: mdh (CDHC04_1694). Alternatively: (S)-Malate + Quinone <=> Oxaloacetate + Hydroquinone (R00361, EC 1.1.5.4). Catalysed by malate dehydrogenase (quinone): mqo (CDHC04_1413).

[Reaction sequence 3]
(1) 5-Phospho-alpha-D-ribose 1-diphosphate + L-Glutamine <=> 5-Phosphoribosylamine. 5-Phosphoribosylamine + Diphosphate + L-Glutamate <=> L-Glutamine + 5-Phospho-alpha-D-ribose 1-diphosphate + H2O (R01072, EC 2.4.2.14). Catalysed by amidophosphoribosyltransferase: purF (CDHC04_1804).
(2) 5-Phosphoribosylamine <=> 5'-Phosphoribosylglycinamide. ATP + 5-Phosphoribosylamine + Glycine <=> ADP + Orthophosphate + 5'-Phosphoribosylglycinamide (R04144, EC 6.3.4.13). Catalysed by phosphoribosylamine---glycine ligase: purD (CDHC04_1821).
(3) 5'-Phosphoribosylglycinamide <=> 5'-Phosphoribosyl-N-formylglycinamide. 10-Formyltetrahydrofolate + 5'-Phosphoribosylglycinamide <=> Tetrahydrofolate + 5'-Phosphoribosyl-N-formylglycinamide (R04325, EC 2.1.2.2). Catalysed by phosphoribosylglycinamide formyltransferase 1: purN (CDHC04_0759). Alternatively: Formate + ATP + 5'-Phosphoribosylglycinamide <=> ADP + Orthophosphate + 5'-Phosphoribosyl-N-formylglycinamide (R06974, EC 6.3.1.21). Catalysed by phosphoribosylglycinamide formyltransferase 2: purT (CDHC04_1979).
(4) 5'-Phosphoribosyl-N-formylglycinamide <=> 2-(Formamido)-N1-(5'-phosphoribosyl)acetamidine. ATP + 5'-Phosphoribosyl-N-formylglycinamide + L-Glutamine + H2O <=> ADP + Orthophosphate + 2-(Formamido)-N1-(5'-phosphoribosyl)acetamidine + L-Glutamate (R04463, EC 6.3.5.3). Catalysed by phosphoribosylformylglycinamidine synthase: purL (CDHC04_2054).
(5) 2-(Formamido)-N1-(5'-phosphoribosyl)acetamidine <=> Aminoimidazole ribotide. ATP + 2-(Formamido)-N1-(5'-phosphoribosyl)acetamidine <=> ADP + Orthophosphate + Aminoimidazole ribotide (R04208, EC 6.3.3.1). Catalysed by phosphoribosylformylglycinamidine cyclo-ligase: purM (CDHC04_1803).
(6) Aminoimidazole ribotide <=> 5-Carboxyamino-1-(5-phospho-D-ribosyl)imidazole. ATP + Aminoimidazole ribotide + HCO3- <=> ADP + Orthophosphate + 5-Carboxyamino-1-(5-phospho-D-ribosyl)imidazole (R07404, EC 6.3.4.18). Catalysed by 5-(carboxyamino)imidazole ribonucleotide synthase: purK (CDHC04_0568).
(7) 5-Carboxyamino-1-(5-phospho-D-ribosyl)imidazole <=> 1-(5-Phospho-D-ribosyl)-5-amino-4-imidazolecarboxylate (R07405, EC 5.4.99.18). Catalysed by 5-(carboxyamino)imidazole ribonucleotide mutase: purE (CDHC04_0569).
(8) 1-(5-Phospho-D-ribosyl)-5-amino-4-imidazolecarboxylate <=> 1-(5'-Phosphoribosyl)-5-amino-4-(N-succinocarboxamide)-imidazole. ATP + 1-(5-Phospho-D-ribosyl)-5-amino-4-imidazolecarboxylate + L-Aspartate <=> ADP + Orthophosphate + 1-(5'-Phosphoribosyl)-5-amino-4-(N-succinocarboxamide)-imidazole (R04591, EC 6.3.2.6). Catalysed by phosphoribosylaminoimidazole-succinocarboxamide synthase: purC (CDHC04_1815).
(9) 1-(5'-Phosphoribosyl)-5-amino-4-(N-succinocarboxamide)-imidazole <=> 1-(5'-Phosphoribosyl)-5-amino-4-imidazolecarboxamide. 1-(5'-Phosphoribosyl)-5-amino-4-(N-succinocarboxamide)-imidazole <=> Fumarate + 1-(5'-Phosphoribosyl)-5-amino-4-imidazolecarboxamide (R04559, EC 4.3.2.2). Catalysed by adenylosuccinate lyase: purB (CDHC04_1816).
(10) 1-(5'-Phosphoribosyl)-5-amino-4-imidazolecarboxamide <=> 1-(5'-Phosphoribosyl)-5-formamido-4-imidazolecarboxamide. 10-Formyltetrahydrofolate + 1-(5'-Phosphoribosyl)-5-amino-4-imidazolecarboxamide <=> Tetrahydrofolate + 1-(5'-Phosphoribosyl)-5-formamido-4-imidazolecarboxamide (R04560, EC 2.1.2.3). Catalysed by phosphoribosylaminoimidazolecarboxamide formyltransferase / IMP cyclohydrolase: purH (CDHC04_0760).
(11) 1-(5'-Phosphoribosyl)-5-formamido-4-imidazolecarboxamide <=> IMP. IMP + H2O <=> 1-(5'-Phosphoribosyl)-5-formamido-4-imidazolecarboxamide (R01127, EC 3.5.4.10). Catalysed by phosphoribosylaminoimidazolecarboxamide formyltransferase / IMP cyclohydrolase: purH.

[Reaction sequence 4]
(1) beta-D-Glucose 6-phosphate <=> D-Glucono-1,5-lactone 6-phosphate. beta-D-Glucose 6-phosphate + NADP+ <=> D-Glucono-1,5-lactone 6-phosphate + NADPH + H+ (R02736, EC 1.1.1.363, 1.1.1.49). Catalysed by glucose-6-phosphate 1-dehydrogenase: zwf (CDHC04_1214). Alternatively: beta-D-Glucose 6-phosphate + NAD+ <=> D-Glucono-1,5-lactone 6-phosphate + NADH + H+ (R10907, EC 1.1.1.363). Catalysed by glucose-6-phosphate 1-dehydrogenase: zwf.
(2) D-Glucono-1,5-lactone 6-phosphate <=> 6-Phospho-D-gluconate. D-Glucono-1,5-lactone 6-phosphate + H2O <=> 6-Phospho-D-gluconate (R02035, EC 3.1.1.31). Catalysed by 6-phosphogluconolactonase: pgl (CDHC04_1216).
(3) 6-Phospho-D-gluconate <=> D-Ribulose 5-phosphate. 6-Phospho-D-gluconate + NADP+ <=> D-Ribulose 5-phosphate + CO2 + NADPH + H+ (R01528, EC 1.1.1.44). Catalysed by 6-phosphogluconate dehydrogenase: gnd (CDHC04_1126). Alternatively: 6-Phospho-D-gluconate + NAD+ <=> D-Ribulose 5-phosphate + CO2 + NADH + H+ (R10221, EC 1.1.1.343). Catalysed by 6-phosphogluconate dehydrogenase: gnd.
(4) D-Ribulose 5-phosphate <=> D-Xylulose 5-phosphate (R01529, EC 5.1.3.1). Catalysed by ribulose-phosphate 3-epimerase: rpe (CDHC04_1230).
(5) From the product of step 3: D-Ribulose 5-phosphate <=> D-Ribose 5-phosphate. D-Ribose 5-phosphate <=> D-Ribulose 5-phosphate (R01056, EC 5.3.1.6). Catalysed by ribose 5-phosphate isomerase B: rpi (CDHC04_1703).
(6) D-Ribose 5-phosphate + D-Xylulose 5-phosphate <=> Sedoheptulose 7-phosphate + D-Glyceraldehyde 3-phosphate. Sedoheptulose 7-phosphate + D-Glyceraldehyde 3-phosphate <=> D-Ribose 5-phosphate + D-Xylulose 5-phosphate (R01641, EC 2.2.1.1). Catalysed by transketolase: tkt (CDHC04_1212).
(7) Sedoheptulose 7-phosphate + D-Glyceraldehyde 3-phosphate <=> D-Erythrose 4-phosphate + D-Fructose 6-phosphate (R08575, EC 2.2.1.2). Catalysed by transaldolase: tal (CDHC04_1213).
(8) D-Erythrose 4-phosphate + D-Xylulose 5-phosphate <=> D-Fructose 6-phosphate + D-Glyceraldehyde 3-phosphate. D-Fructose 6-phosphate + D-Glyceraldehyde 3-phosphate <=> D-Erythrose 4-phosphate + D-Xylulose 5-phosphate (R01067, EC 2.2.1.1). Catalysed by transketolase: tkt.
(9) D-Fructose 6-phosphate <=> alpha-D-Glucose 6-phosphate. alpha-D-Glucose 6-phosphate <=> D-Fructose 6-phosphate (R13199, EC 5.3.1.9). Catalysed by glucose-6-phosphate isomerase: pgi (CDHC04_0753).
(10) alpha-D-Glucose 6-phosphate <=> beta-D-Glucose 6-phosphate (R02739, EC 5.1.3.15, 5.3.1.9). Catalysed by glucose-6-phosphate 1-epimerase: CDHC04_2244; glucose-6-phosphate isomerase: pgi.

[Reaction sequence 5]
(1) Pyruvate <=> (S)-2-Acetolactate. (S)-2-Acetolactate + CO2 <=> 2 Pyruvate (R00226, EC 2.2.1.6). Catalysed by acetolactate synthase I/II/III large subunit: ilvB (CDHC04_1015); acetolactate synthase I/III small subunit: ilvN (CDHC04_1016).
(2) (S)-2-Acetolactate <=> 3-Hydroxy-3-methyl-2-oxobutanoic acid (R05071, EC 1.1.1.86). Catalysed by ketol-acid reductoisomerase: ilvC (CDHC04_1017).
(3) 3-Hydroxy-3-methyl-2-oxobutanoic acid => (R)-2,3-Dihydroxy-3-methylbutanoate. (R)-2,3-Dihydroxy-3-methylbutanoate + NADP+ <=> 3-Hydroxy-3-methyl-2-oxobutanoic acid + NADPH + H+ (R04440, EC 1.1.1.86). Catalysed by ketol-acid reductoisomerase: ilvC.
* Alternative to steps 2-3: (S)-2-Acetolactate => (R)-2,3-Dihydroxy-3-methylbutanoate. (R)-2,3-Dihydroxy-3-methylbutanoate + NADP+ <=> (S)-2-Acetolactate + NADPH + H+ (R04439, EC 1.1.1.86). Catalysed by ketol-acid reductoisomerase: ilvC.
(4) (R)-2,3-Dihydroxy-3-methylbutanoate <=> 3-Methyl-2-oxobutanoic acid. (R)-2,3-Dihydroxy-3-methylbutanoate <=> 3-Methyl-2-oxobutanoic acid + H2O (R04441, EC 4.2.1.9). Catalysed by dihydroxy-acid dehydratase: ilvD (CDHC04_1013).
(5) 3-Methyl-2-oxobutanoic acid <=> L-Valine. L-Valine + 2-Oxoglutarate <=> 3-Methyl-2-oxobutanoic acid + L-Glutamate (R01214, EC 2.6.1.42). Catalysed by branched-chain amino acid aminotransferase: ilvE (CDHC04_1548).
(6) New starting compound: 2-Oxobutanoate <=> (S)-2-Aceto-2-hydroxybutanoate. Pyruvate + 2-Oxobutanoate <=> (S)-2-Aceto-2-hydroxybutanoate + CO2 (R08648, EC 2.2.1.6). Catalysed by acetolactate synthase I/II/III large subunit: ilvB; acetolactate synthase I/III small subunit: ilvN.
(7) (S)-2-Aceto-2-hydroxybutanoate <=> (R)-3-Hydroxy-3-methyl-2-oxopentanoate (R05069, EC 1.1.1.86). Catalysed by ketol-acid reductoisomerase: ilvC.
(8) (R)-3-Hydroxy-3-methyl-2-oxopentanoate => (R)-2,3-Dihydroxy-3-methylpentanoate. (R)-2,3-Dihydroxy-3-methylpentanoate + NADP+ <=> (R)-3-Hydroxy-3-methyl-2-oxopentanoate + NADPH + H+ (R05068, EC 1.1.1.86). Catalysed by ketol-acid reductoisomerase: ilvC.
(9) (R)-2,3-Dihydroxy-3-methylpentanoate <=> (S)-3-Methyl-2-oxopentanoic acid. (R)-2,3-Dihydroxy-3-methylpentanoate <=> (S)-3-Methyl-2-oxopentanoic acid + H2O (R05070, EC 4.2.1.9). Catalysed by dihydroxy-acid dehydratase: ilvD.
(10) (S)-3-Methyl-2-oxopentanoic acid <=> L-Isoleucine. L-Isoleucine + 2-Oxoglutarate <=> (S)-3-Methyl-2-oxopentanoic acid + L-Glutamate (R02199, EC 2.6.1.42). Catalysed by branched-chain amino acid aminotransferase: ilvE.

[Reaction sequence 6]
(1) alpha-D-Glucose <=> alpha-D-Glucose 6-phosphate. ATP + alpha-D-Glucose <=> ADP + alpha-D-Glucose 6-phosphate (R01786, EC 2.7.1.2). Catalysed by glucokinase: CDHC04_0421, glk (CDHC04_1531). Alternatively: Polyphosphate + alpha-D-Glucose <=> Polyphosphate + alpha-D-Glucose 6-phosphate (R02189, EC 2.7.1.63). Catalysed by polyphosphate glucokinase: ppgK (CDHC04_1327).
(2) alpha-D-Glucose 6-phosphate <=> D-Fructose 6-phosphate. Reaction R13199 (pgi), as in step 9 of reaction sequence 4.
(3) D-Fructose 6-phosphate <=> D-Fructose 1,6-bisphosphate. ATP + D-Fructose 6-phosphate <=> ADP + D-Fructose 1,6-bisphosphate (R00756, EC 2.7.1.11). Catalysed by ATP-dependent phosphofructokinase / diphosphate-dependent phosphofructokinase: pfkA (CDHC04_1005).
(4) D-Fructose 1,6-bisphosphate <=> Glycerone phosphate + D-Glyceraldehyde 3-phosphate (R01068, EC 4.1.2.13). Catalysed by fructose-bisphosphate aldolase, class II: fda (CDHC04_2018).
(5) Glycerone phosphate <=> D-Glyceraldehyde 3-phosphate. D-Glyceraldehyde 3-phosphate <=> Glycerone phosphate (R01015, EC 5.3.1.1). Catalysed by triosephosphate isomerase (TIM): tpi (CDHC04_1218).
(6) D-Glyceraldehyde 3-phosphate <=> 3-Phospho-D-glyceroyl phosphate. D-Glyceraldehyde 3-phosphate + Orthophosphate + NAD+ <=> 3-Phospho-D-glyceroyl phosphate + NADH + H+ (R01061, EC 1.2.1.12). Catalysed by glyceraldehyde 3-phosphate dehydrogenase (phosphorylating): gapB (CDHC04_0808), gapA (CDHC04_1220).
(7) 3-Phospho-D-glyceroyl phosphate <=> 3-Phospho-D-glycerate. ATP + 3-Phospho-D-glycerate <=> ADP + 3-Phospho-D-glyceroyl phosphate (R01512, EC 2.7.2.3). Catalysed by phosphoglycerate kinase: pgk (CDHC04_1219).
(8) 3-Phospho-D-glycerate <=> 2-Phospho-D-glycerate. 2-Phospho-D-glycerate <=> 3-Phospho-D-glycerate (R01518, EC 5.4.2.11). Catalysed by 2,3-bisphosphoglycerate-dependent phosphoglycerate mutase: gpmA (CDHC04_0299).
(9) 2-Phospho-D-glycerate <=> Phosphoenolpyruvate. 2-Phospho-D-glycerate <=> Phosphoenolpyruvate + H2O (R00658, EC 4.2.1.11). Catalysed by enolase 1/2/3: eno (CDHC04_0832).
(10) Phosphoenolpyruvate <=> Pyruvate. ATP + Pyruvate <=> ADP + Phosphoenolpyruvate (R00200, EC 2.7.1.40). Catalysed by pyruvate kinase: pyk (CDHC04_1466).

[Reaction sequence 7]
(1) 5-Phospho-alpha-D-ribose 1-diphosphate <=> 1-(5-Phospho-D-ribosyl)-ATP. 1-(5-Phospho-D-ribosyl)-ATP + Diphosphate <=> ATP + 5-Phospho-alpha-D-ribose 1-diphosphate (R01071, EC 2.4.2.17). Catalysed by ATP phosphoribosyltransferase: hisG (CDHC04_1169).
(2) 1-(5-Phospho-D-ribosyl)-ATP <=> Phosphoribosyl-AMP. 1-(5-Phospho-D-ribosyl)-ATP + H2O <=> Phosphoribosyl-AMP + Diphosphate (R04035, EC 3.6.1.31). Catalysed by phosphoribosyl-ATP pyrophosphohydrolase: hisE (CDHC04_1170).
(3) Phosphoribosyl-AMP <=> 5-(5-Phospho-D-ribosylaminoformimino)-1-(5-phosphoribosyl)-imidazole-4-carboxamide. Phosphoribosyl-AMP + H2O <=> 5-(5-Phospho-D-ribosylaminoformimino)-1-(5-phosphoribosyl)-imidazole-4-carboxamide (R04037, EC 3.5.4.19). Catalysed by phosphoribosyl-AMP cyclohydrolase: hisI (CDHC04_1470).
(4) 5-(5-Phospho-D-ribosylaminoformimino)-1-(5-phosphoribosyl)-imidazole-4-carboxamide <=> N-(5'-Phospho-D-1'-ribulosylformimino)-5-amino-1-(5''-phospho-D-ribosyl)-4-imidazolecarboxamide (R04640, EC 5.3.1.16). Catalysed by phosphoribosyl isomerase A: hisA (CDHC04_1473).
(5) N-(5'-Phospho-D-1'-ribulosylformimino)-5-amino-1-(5''-phospho-D-ribosyl)-4-imidazolecarboxamide <=> D-erythro-1-(Imidazol-4-yl)glycerol 3-phosphate. N-(5'-Phospho-D-1'-ribulosylformimino)-5-amino-1-(5''-phospho-D-ribosyl)-4-imidazolecarboxamide + L-Glutamine <=> D-erythro-1-(Imidazol-4-yl)glycerol 3-phosphate + 1-(5'-Phosphoribosyl)-5-amino-4-imidazolecarboxamide + L-Glutamate (R04558, EC 4.3.2.10). Catalysed by imidazole glycerol-phosphate synthase subunit HisF: hisF (CDHC04_1471); imidazole glycerol-phosphate synthase subunit HisH: hisH (CDHC04_1474).
(6) D-erythro-1-(Imidazol-4-yl)glycerol 3-phosphate <=> 3-(Imidazol-4-yl)-2-oxopropyl phosphate. D-erythro-1-(Imidazol-4-yl)glycerol 3-phosphate <=> 3-(Imidazol-4-yl)-2-oxopropyl phosphate + H2O (R03457, EC 4.2.1.19). Catalysed by imidazoleglycerol-phosphate dehydratase: hisB (CDHC04_1477).
(7) 3-(Imidazol-4-yl)-2-oxopropyl phosphate <=> L-Histidinol phosphate. L-Histidinol phosphate + 2-Oxoglutarate <=> 3-(Imidazol-4-yl)-2-oxopropyl phosphate + L-Glutamate (R03243, EC 2.6.1.9). Catalysed by histidinol-phosphate aminotransferase: CDHC04_0136, hisC (CDHC04_1478), CDHC04_1580.
(8) L-Histidinol phosphate <=> L-Histidinol. L-Histidinol phosphate + H2O <=> L-Histidinol + Orthophosphate (R03013, EC 3.1.3.15). Catalysed by histidinol-phosphatase: hisN (CDHC04_0671).
(9) L-Histidinol <=> L-Histidinal. L-Histidinol + NAD+ <=> L-Histidinal + NADH + H+ (R03012, EC 1.1.1.23). Catalysed by histidinol dehydrogenase: hisD (CDHC04_1479).
(10) L-Histidinal <=> L-Histidine. L-Histidinal + H2O + NAD+ <=> L-Histidine + NADH + H+ (R01163, EC 1.1.1.23). Catalysed by histidinol dehydrogenase: hisD.

[Reaction sequence 8]
(1) L-Aspartate <=> 4-Phospho-L-aspartate. ATP + L-Aspartate <=> ADP + 4-Phospho-L-aspartate (R00480, EC 2.7.2.4). Catalysed by aspartate kinase: lysC (CDHC04_0193).
(2) 4-Phospho-L-aspartate <=> L-Aspartate 4-semialdehyde. L-Aspartate 4-semialdehyde + Orthophosphate + NADP+ <=> 4-Phospho-L-aspartate + NADPH + H+ (R02291, EC 1.2.1.11). Catalysed by aspartate-semialdehyde dehydrogenase: CDHC04_0195.
(3) L-Aspartate 4-semialdehyde <=> (2S,4S)-4-Hydroxy-2,3,4,5-tetrahydrodipicolinate. L-Aspartate 4-semialdehyde + Pyruvate <=> (2S,4S)-4-Hydroxy-2,3,4,5-tetrahydrodipicolinate + H2O (R10147, EC 4.3.3.7). Catalysed by 4-hydroxy-tetrahydrodipicolinate synthase: CDHC04_0415, dapA1 (CDHC04_1385).
(4) (2S,4S)-4-Hydroxy-2,3,4,5-tetrahydrodipicolinate <=> 2,3,4,5-Tetrahydrodipicolinate. 2,3,4,5-Tetrahydrodipicolinate + NAD+ + H2O <=> (2S,4S)-4-Hydroxy-2,3,4,5-tetrahydrodipicolinate + NADH + H+ (R04198, EC 1.17.1.8). Catalysed by 4-hydroxy-tetrahydrodipicolinate reductase: dapB (CDHC04_1387). Alternatively: 2,3,4,5-Tetrahydrodipicolinate + NADP+ + H2O <=> (2S,4S)-4-Hydroxy-2,3,4,5-tetrahydrodipicolinate + NADPH + H+ (R04199, EC 1.17.1.8). Catalysed by 4-hydroxy-tetrahydrodipicolinate reductase: dapB.
(5) 2,3,4,5-Tetrahydrodipicolinate <=> N-Succinyl-2-L-amino-6-oxoheptanedioate. Succinyl-CoA + 2,3,4,5-Tetrahydrodipicolinate + H2O <=> CoA + N-Succinyl-2-L-amino-6-oxoheptanedioate (R04365, EC 2.3.1.117). Catalysed by 2,3,4,5-tetrahydropyridine-2,6-dicarboxylate N-succinyltransferase: dapD (CDHC04_0893), CDHC04_0895.
(6) N-Succinyl-2-L-amino-6-oxoheptanedioate <=> N-Succinyl-LL-2,6-diaminoheptanedioate. N-Succinyl-LL-2,6-diaminoheptanedioate + 2-Oxoglutarate <=> N-Succinyl-2-L-amino-6-oxoheptanedioate + L-Glutamate (R04475, EC 2.6.1.17). Catalysed by acetylornithine/N-succinyldiaminopimelate aminotransferase: argD (CDHC04_1085); N-succinyldiaminopimelate aminotransferase: CDHC04_0696.
(7) N-Succinyl-LL-2,6-diaminoheptanedioate <=> LL-2,6-Diaminoheptanedioate. N-Succinyl-LL-2,6-diaminoheptanedioate + H2O <=> Succinate + LL-2,6-Diaminoheptanedioate (R02734, EC 3.5.1.18). Catalysed by succinyl-diaminopimelate desuccinylase: dapE (CDHC04_0896).
(8) LL-2,6-Diaminoheptanedioate <=> meso-2,6-Diaminoheptanedioate (R02735, EC 5.1.1.7). Catalysed by diaminopimelate epimerase: dapF (CDHC04_1363).
(9) meso-2,6-Diaminoheptanedioate <=> L-Lysine. meso-2,6-Diaminoheptanedioate <=> L-Lysine + CO2 (R00451, EC 4.1.1.20). Catalysed by diaminopimelate decarboxylase: lysA (CDHC04_0950).

[Reaction sequence 9]
(1) Cob(II)yrinate a,c diamide <=> Adenosyl cobyrinate a,c diamide. 2 ATP + 2 Cob(II)yrinate a,c diamide + [Reduced NADPH---hemoprotein reductase] <=> 2 Triphosphate + 2 Adenosyl cobyrinate a,c diamide + [Oxidized NADPH---hemoprotein reductase] (R12184, EC 2.5.1.17). Catalysed by cob(I)alamin adenosyltransferase: CDHC04_1776; cob(I)alamin adenosyltransferase: CDHC04_1410.
(2) Adenosyl cobyrinate a,c diamide <=> Adenosyl cobyrinate hexaamide. Adenosyl cobyrinate a,c diamide + 4 L-Glutamine + 4 ATP + 4 H2O <=> Adenosyl cobyrinate hexaamide + 4 L-Glutamate + 4 Orthophosphate + 4 ADP (R05225, EC 6.3.5.10). Catalysed by adenosylcobyric acid synthase: cobQ (CDHC04_1416).
(3) Adenosyl cobyrinate hexaamide <=> Adenosyl cobinamide. ATP + Adenosyl cobyrinate hexaamide + (R)-1-Aminopropan-2-ol <=> ADP + Orthophosphate + Adenosyl cobinamide (R07302, EC 6.3.1.10). Catalysed by adenosylcobinamide-phosphate synthase: CDHC04_1583.
(4) Adenosyl cobinamide <=> Adenosyl cobinamide phosphate. Adenosyl cobinamide + ATP <=> Adenosyl cobinamide phosphate + ADP (R05221, EC 2.7.1.156). Catalysed by adenosylcobinamide kinase / adenosylcobinamide-phosphate guanylyltransferase: cobU (CDHC04_1545). Alternatively: Adenosyl cobinamide + GTP <=> Adenosyl cobinamide phosphate + GDP (R06558, EC 2.7.1.156). Catalysed by adenosylcobinamide kinase / adenosylcobinamide-phosphate guanylyltransferase: cobU.
* Alternative to steps 3-4: Adenosyl cobyrinate hexaamide <=> Adenosyl cobinamide phosphate. Adenosyl cobyrinate hexaamide + D-1-Aminopropan-2-ol O-phosphate + ATP <=> Adenosyl cobinamide phosphate + ADP + Orthophosphate (R06529, EC 6.3.1.10). Catalysed by adenosylcobinamide-phosphate synthase: CDHC04_1583.
(5) Adenosyl cobinamide phosphate <=> Adenosine-GDP-cobinamide. Adenosyl cobinamide phosphate + GTP <=> Adenosine-GDP-cobinamide + Diphosphate (R05222, EC 2.7.7.62). Catalysed by adenosylcobinamide kinase / adenosylcobinamide-phosphate guanylyltransferase: cobU.
(6) New starting compound: Dimethylbenzimidazole <=> N1-(5-Phospho-alpha-D-ribosyl)-5,6-dimethylbenzimidazole. Nicotinate D-ribonucleotide + Dimethylbenzimidazole <=> Nicotinate + N1-(5-Phospho-alpha-D-ribosyl)-5,6-dimethylbenzimidazole + H+ (R04148, EC 2.4.2.21). Catalysed by nicotinate-nucleotide--dimethylbenzimidazole phosphoribosyltransferase: cobT (CDHC04_1546).
(7) N1-(5-Phospho-alpha-D-ribosyl)-5,6-dimethylbenzimidazole <=> alpha-Ribazole. N1-(5-Phospho-alpha-D-ribosyl)-5,6-dimethylbenzimidazole + H2O <=> alpha-Ribazole + Orthophosphate (R04594, EC 3.1.3.73). Catalysed by ribonuclease H / adenosylcobalamin/alpha-ribazole phosphatase: rnhA (CDHC04_1577).
(8) Adenosine-GDP-cobinamide + alpha-Ribazole <=> Cobamide coenzyme. Cobamide coenzyme + GMP <=> Adenosine-GDP-cobinamide + alpha-Ribazole (R05223, EC 2.7.8.26). Catalysed by adenosylcobinamide-GDP ribazoletransferase: cobS (CDHC04_1547).

[Reaction sequence 10]
(1) Oxaloacetate <=> Phosphoenolpyruvate. GTP + Oxaloacetate <=> GDP + Phosphoenolpyruvate + CO2 (R00431, EC 4.1.1.32). Catalysed by phosphoenolpyruvate carboxykinase (GTP): pck (CDHC04_2094). Alternatively: ITP + Oxaloacetate <=> IDP + Phosphoenolpyruvate + CO2 (R00726, EC 4.1.1.32). Catalysed by phosphoenolpyruvate carboxykinase (GTP): pck.
(2) Phosphoenolpyruvate <=> 2-Phospho-D-glycerate. Reaction R00658 (eno), as in step 9 of reaction sequence 6.
(3) 2-Phospho-D-glycerate <=> 3-Phospho-D-glycerate. Reaction R01518 (gpmA), as in step 8 of reaction sequence 6.
(4) 3-Phospho-D-glycerate <=> 3-Phospho-D-glyceroyl phosphate. Reaction R01512 (pgk), as in step 7 of reaction sequence 6.
(5) 3-Phospho-D-glyceroyl phosphate <=> D-Glyceraldehyde 3-phosphate. Reaction R01061 (gapB, gapA), as in step 6 of reaction sequence 6.
(6) D-Glyceraldehyde 3-phosphate <=> Glycerone phosphate. Reaction R01015 (tpi), as in step 5 of reaction sequence 6.
(7) Glycerone phosphate + D-Glyceraldehyde 3-phosphate <=> D-Fructose 1,6-bisphosphate. Reaction R01068 (fda), as in step 4 of reaction sequence 6.
(8) D-Fructose 1,6-bisphosphate <=> D-Fructose 6-phosphate. D-Fructose 1,6-bisphosphate + H2O <=> D-Fructose 6-phosphate + Orthophosphate (R00762, EC 3.1.3.11). Catalysed by fructose-1,6-bisphosphatase II: fbp (CDHC04_0853).

[Reaction sequence 11]
(1) D-Glyceraldehyde 3-phosphate + Pyruvate <=> 1-Deoxy-D-xylulose 5-phosphate. Pyruvate + D-Glyceraldehyde 3-phosphate <=> 1-Deoxy-D-xylulose 5-phosphate + CO2 (R05636, EC 2.2.1.7). Catalysed by 1-deoxy-D-xylulose-5-phosphate synthase: dxs (CDHC04_1319).

This pathway is Metabolic pathways - Corynebacterium diphtheriae HC04.
KEGG pathway cda01100
Class: Pathway map
